KBase model GCF_001028645.1: Transport, Vacuolar
Organism: Staphylococcus capitis subsp. capitis
3 reactions and 2 genes.
The model file names no subsystems; reactions are grouped by the subsystem or pathway that their identifiers have in BiGG, VMH, KEGG or MetaCyc, so a group may be only a fragment of its pathway.

1. H2Ot5
   H2O [cytosol] => H2O [extracellular space]

2. GLUt2
   L-Glutamate [extracellular space] + H+ [extracellular space] <=> L-Glutamate [cytosol] + H+ [cytosol]
   Genes: ayp1020_RS07720

3. L-lysine transport out via proton antiport reversible
   L-Lysine [cytosol] + H+ [extracellular space] <=> L-Lysine [extracellular space] + H+ [cytosol]
   Genes: ayp1020_RS00820